One subsystem of 1263051.0 (lanl/friendlyNets), a genome-scale metabolic model of Bacteroides pectinophilus CAG:437: 7 reactions and 10 genes.
The model file names no subsystems; reactions are grouped by the subsystem or pathway that their identifiers have in BiGG, VMH, KEGG or MetaCyc, so a group may be only a fragment of its pathway.

- H+ + D-methylmalonyl-CoA -> CO2 + Propionyl-CoA in the cytosol. (S)-methylmalonyl-CoA carboxy-lyase (propanoyl-CoA-forming) (EC 4.1.1.41, 4.1.1.94, 7.2.4.3), encoded by CDD56887.1 or CDD56889.1 or CDD56881.1.
- CoA + 2-Oxobutyrate <-> Formate + Propionyl-CoA in the cytosol. propanoyl-CoA:formate C-propanoyltransferase (EC 2.3.1.-, 2.3.1.54), encoded by CDD56996.1.
- Phosphate + Propionyl-CoA <-> Propionyl phosphate + CoA in the cytosol. propanoyl-CoA:phosphate propanoyltransferase (EC 2.3.1.-, 2.3.1.222, 2.3.1.8), encoded by CDD55779.1.
- Glycerone-phosphate -> 2-Oxopropanal + Phosphate in the cytosol. glycerone-phosphate phosphate-lyase (methylglyoxal-forming) (EC 4.2.3.3), encoded by CDD55742.1.
- NADPH + H+ + 2-Oxopropanal <-> Acetol + NADP in the cytosol. aldose reductase (methylglyoxal) (EC 1.1.1.-), encoded by CDD56918.1.
- 1,2-Propanediol + NAD <-> L-Lactaldehyde + NADH + H+ in the cytosol. Propane-1,2-diol:NAD+ oxidoreductase (EC 1.1.1.77), encoded by CDD56623.1.
- Propanal + NADH + H+ <-> Optal + NAD in the cytosol. Propane-1,3-diol:NAD+ 1-oxidoreductase (EC 1.1.1.1, 1.1.1.202), encoded by CDD59134.1 or CDD55486.1.

Subsystem: Propanoate metabolism